Fructose and mannose metabolism in an organism or community that the file does not name
Subsystem of S68_minglc_871_04-11-2021 (andreas-wagner-uzh/community-assembly-2022), a genome-scale metabolic model of an organism or community that the file does not name. It holds 9 reactions.
The model file names no subsystems; reactions are grouped by the subsystem or pathway that their identifiers have in BiGG, VMH, KEGG or MetaCyc, so a group may be only a fragment of its pathway.

1. D-mannose-6-phosphate aldose-ketose-isomerase (R01819)
   man6p <-> 6-O-phosphonato-beta-D-fructofuranose  (cytosol)

2. 6-phosphofructokinase (pyrophosphate) (R02073)
   PPi + 6-O-phosphonato-beta-D-fructofuranose <-> Phosphate + 1,6-di-O-phosphonato-beta-D-fructofuranose  (cytosol)

3. D-sorbitol-6-phosphate:NAD 2-oxidoreductase (R05607)
   NAD + sbt6p <-> NADH + H+ + 6-O-phosphonato-beta-D-fructofuranose  (cytosol)

4. D-Fructose-2,6-bisphosphate 6-phosphohydrolase (R02730)
   H2O + D-Fructose 2,6-bisphosphate -> Phosphate + beta-D-Fructose 2-phosphate  (cytosol)

5. D-Fructose 2-phosphate phosphatase (R00872)
   H2O + beta-D-Fructose 2-phosphate -> Phosphate + fru  (cytosol)

6. D-Mannitol:NADP+ 2-oxidoreductase (R00870)
   NADP + mnl <-> NADPH + H+ + fru  (cytosol)

7. D-Mannitol:NAD+ 2-oxidoreductase (R00868)
   NAD + mnl <-> NADH + H+ + fru  (cytosol)

8. L-rhamno-1,4-lactone lactonohydrolase (R03772)
   H2O + L-Rhamno-1,4-lactone <-> L-Rhamnonate  (cytosol)

9. D-Sorbitol:(acceptor) 1-oxidoreductase (R02925)
   L-Sorbose + fadh2 -> FAD + sbt-D  (cytosol)